glucosinolate biosynthesis from homomethionine in Diaphorobacter nitroreducens
Subsystem of Diaphorobacter-nitroreducens (paromita98/RECONSTRUCTION-OF-GENOME-SCALE-METABOLIC-MODEL), a genome-scale metabolic model of Diaphorobacter nitroreducens. It holds 7 reactions and 5 genes.

- H2O + L-Cysteine → H+ + Pyruvate + NH3 + H2S in the cytosol. L-Cysteine hydrogen-sulfide-lyase (deaminating; pyruvate-forming) (EC 4.4.1.1, 4.2.1.15), encoded by NZ_CP016278_1_1361493_1362770 or NZ_CP016278_1_3646229_3644937 or NZ_CP016278_1_561856_563037 or NZ_CP016278_1_653924_652644.
- H2O + L-Cystine ⇌ Pyruvate + NH3 + Thiocysteine in the cytosol. L-Cystine L-Cysteine-lyase (deaminating) (EC 4.4.1.1, 4.2.1.15), encoded by NZ_CP016278_1_1361493_1362770 or NZ_CP016278_1_3646229_3644937 or NZ_CP016278_1_561856_563037 or NZ_CP016278_1_653924_652644.
- H2O + Cystathionine → Pyruvate + NH3 + Homocysteine in the cytosol. Cystathionine L-homocysteine-lyase (deaminating) (EC 4.4.1.13, 4.4.1.6, 4.4.1.8), encoded by NZ_CP016278_1_1346368_1345160.
- H2O + Selenocystathionine → Pyruvate + NH3 + Selenohomocysteine in the cytosol. Selenocystathionine L-homocysteine-lyase (deaminating) (EC 4.4.1.13, 4.4.1.6, 4.4.1.8), encoded by NZ_CP016278_1_1346368_1345160.
- H2O + H+ + S-Alkyl-L-cysteine → Pyruvate + NH3 + Alkyl thiol in the cytosol. S-Alkyl-L-cysteine alkylthiol-lyase (deaminating) (EC 4.4.1.13, 4.4.1.6, 4.4.1.8), encoded by NZ_CP016278_1_1346368_1345160.
- H2O + H+ + S-Aryl-L-cysteine → Pyruvate + NH3 + RSH in the cytosol. RS-CH2-CH(NH3+)COO- thiol-lyase (deaminating) (EC 4.4.1.13, 4.4.1.6, 4.4.1.8), encoded by NZ_CP016278_1_1346368_1345160.
- H2O + (2R)-2-azaniumyl-4-{[(2R)-2-azaniumyl-2-carboxylatoethyl]sulfanyl}butanoate → Pyruvate + NH3 + Homocysteine in the cytosol. L-cystathionine L-homocysteine-lyase (deaminating; pyruvate-forming) (EC 4.4.1.13, 4.4.1.6, 4.4.1.8), encoded by NZ_CP016278_1_1346368_1345160.